One subsystem of SRR9205890.asm1 (Gibbons-Lab/2021_microbiome_course_data), a genome-scale metabolic model of an organism or community that the file does not name: 11 reactions and 3 genes.
The model file names no subsystems; reactions are grouped by the subsystem or pathway that their identifiers have in BiGG, VMH, KEGG or MetaCyc, so a group may be only a fragment of its pathway.

1. TNT nitroreductase 4 Hydroxylamino 2 6 dinitrotoluene
   H+ + 2 Nicotinamide adenine dinucleotide phosphate - reduced + 2 4 6 Trinitrotoluene => 4 Hydroxylamino 2 6 dinitrotoluene + H2O + 2 Nicotinamide adenine dinucleotide phosphate  (cytosol)
   Genes: k141_28_284

2. 2 4 6 dinitrotoluene meisenheimer dihydrideTNT derived hydroxylamines condensation
   4 Hydroxylamino 2 6 dinitrotoluene + 2 4 6 trinitrotoluene Meisenheimer dihydride complex => N N bis 3 5 dinitrotolyl amine + H2O + Nitrite  (cytosol)
   Genes: none (spontaneous)

3. N N bis 3 5 dinitrotolyl  amine extrusion pump
   N N bis 3 5 dinitrotolyl amine [cytosol] + H+ [periplasm] => N N bis 3 5 dinitrotolyl amine [extracellular space] + H+ [cytosol]
   Genes: k141_11_300 and k141_35_347

4. TNT nitroreductase 4 Hydroxylamino 2 6 dinitrotoluene
   H+ + 2 Nicotinamide adenine dinucleotide - reduced + 2 4 6 Trinitrotoluene => 4 Hydroxylamino 2 6 dinitrotoluene + H2O + 2 Nicotinamide adenine dinucleotide  (cytosol)
   Genes: k141_28_284

5. TNT nitroreductase 2 Hydroxylamino 4 6 dinitrotoluene
   H+ + 2 Nicotinamide adenine dinucleotide phosphate - reduced + 2 4 6 Trinitrotoluene => 2 Hydroxylamino 4 6 dinitrotoluene + H2O + 2 Nicotinamide adenine dinucleotide phosphate  (cytosol)
   Genes: k141_28_284

6. 2 4 6 dinitrotoluene meisenheimer dihydrideTNT derived hydroxylamines condensation
   2 Hydroxylamino 4 6 dinitrotoluene + 2 4 6 trinitrotoluene Meisenheimer dihydride complex => N 2 methyl 3 5 dinitrophenyl 4 methyl 3 5 dinitroaniline + H2O + Nitrite  (cytosol)
   Genes: none (spontaneous)

7. N  2 methyl 3 5 dinitrophenyl  4 methyl 3 5 dinitroaniline extrusion pump
   N 2 methyl 3 5 dinitrophenyl 4 methyl 3 5 dinitroaniline [cytosol] + H+ [periplasm] => N 2 methyl 3 5 dinitrophenyl 4 methyl 3 5 dinitroaniline [extracellular space] + H+ [cytosol]
   Genes: k141_11_300 and k141_35_347

8. TNT nitroreductase 2 Hydroxylamino 4 6 dinitrotoluene
   H+ + 2 Nicotinamide adenine dinucleotide - reduced + 2 4 6 Trinitrotoluene => 2 Hydroxylamino 4 6 dinitrotoluene + H2O + 2 Nicotinamide adenine dinucleotide  (cytosol)
   Genes: k141_28_284

9. TNT nitroreductase Meisenheimer monohydride complex forming
   H+ + Nicotinamide adenine dinucleotide phosphate - reduced + 2 2 4 6 Trinitrotoluene => Nicotinamide adenine dinucleotide phosphate + 2 2 4 6 Trinitrotoluene Meisenheimer monohydride complex  (cytosol)

10. TNT nitroreductase Meisenheimer dihydride complex forming
   H+ + Nicotinamide adenine dinucleotide phosphate - reduced + 2 2 4 6 Trinitrotoluene Meisenheimer monohydride complex => Nicotinamide adenine dinucleotide phosphate + 2 2 4 6 trinitrotoluene Meisenheimer dihydride complex  (cytosol)

11. 2 4 6 trinitrotoluene extrusion pump
   H+ [periplasm] + 2 4 6 Trinitrotoluene [cytosol] => H+ [cytosol] + 2 4 6 Trinitrotoluene [extracellular space]
   Genes: k141_11_300 and k141_35_347

Subsystem: Xenobiotic tolerance